Starch and sucrose metabolism in Rhodovulum sulfidophilum
Subsystem of KBase model GCF_001548075.1, a genome-scale metabolic model of Rhodovulum sulfidophilum. It holds 7 reactions and 5 genes.
The model file names no subsystems; reactions are grouped by the subsystem or pathway that their identifiers have in BiGG, VMH, KEGG or MetaCyc, so a group may be only a fragment of its pathway.

- H2O + Maltose → 2 D-Glucose in the cytosol. maltose glucohydrolase (EC 3.2.1.20), encoded by NHU_RS08885.
- Maltose + Maltotetraose ⇌ D-Glucose + Maltopentaose in the cytosol. Amylomaltase (maltotetraose) (EC 2.4.1.25, 2.4.1.8, 3.2.1.20), encoded by NHU_RS08785.
- Maltose + Maltopentaose ⇌ D-Glucose + Maltohexaose in the cytosol. Amylomaltase (maltopentaose) (EC 2.4.1.25, 2.4.1.8, 3.2.1.20), encoded by NHU_RS08785.
- Maltose + Amylotriose ⇌ D-Glucose + Maltotetraose in the cytosol. Amylomaltase (maltotriose) (EC 2.4.1.25, 2.4.1.8, 3.2.1.20), encoded by NHU_RS08785.
- ATP + Glucose-1-phosphate ⇌ PPi + ADPglucose in the cytosol. ATP:alpha-D-glucose-1-phosphate adenylyltransferase (EC 2.7.7.27), encoded by NHU_RS08770.
- H2O + CELB → 2 beta-D-Glucose in the cytosol. cellobiose glucohydrolase (EC 3.2.1.21), encoded by NHU_RS08865 or NHU_RS12210.
- H2O + CELB → 2 D-Glucose in the cytosol. cellobiose glucohydrolase (EC 3.2.1.21, 3.2.1.74), encoded by NHU_RS08865.